RA11 (SystemsBioinformatics/pub-data): 3,8-divinyl-chlorophyllide a biosynthesis I (aerobic, light-dependent)
Organism: Pseudomonas putida KT2440
3 reactions and 3 genes.

- 4 H+ + uroporphyrinogen-III => 4 CO2 + coproporphyrinogen III in the system. uroporphyrinogen decarboxylase;uroporphyrinogen-III decarboxylase;uroporphyrinogen III decarboxylase (EC 4.1.1.37), encoded by PP_5074.
- coproporphyrinogen III + oxygen + 2 H+ => 2 CO2 + protoporphyrinogen IX + 2 H2O in the system. coproporphyrinogen III oxidase;coproporphyrinogen-III oxidase (EC 1.3.3.3), encoded by PP_0073.
- ATP + Mg2+ + protoporphyrin IX + H2O => ADP + Mg-protoporphyrin + 3 H+ + phosphate in the system. magnesium chelatase (EC 6.6.1.1), encoded by PP_3506.